Organism: Homo sapiens
Category: Metabolic

Description:
A triglyceride (TG, triacylglycerol, TAG, or triacylglyceride) is an ester derived from glycerol and three fatty acids. Triglycerides are the main constituents of body fat in humans and other animals, as well as vegetable fat. They are also present in the blood to enable the bidirectional transference of adipose fat and blood glucose from the liver, and are a major component of human skin oils. (Wikipedia) De novo biosynthesis of triglycerides is also known as the phosphatidic acid pathway, and it is mainly associated with the liver and adipose tissue. All membrane-localized enzymes are coloured dark green in the image. First, dihydroxyacetone phosphate (or glycerone phosphate) from glycolysis is used by the cytosolic enzyme glycerol-3-phosphate dehydrogenase [NAD(+)] to synthesize sn-glycerol 3-phosphate. Second, the mitochondrial outer membrane enzyme glycerol-3-phosphate acyltransferase esterifies an acyl-group to the sn-1 position of sn-glycerol 3-phosphate to form 1-acyl-sn-glycerol 3-phosphate (lysophosphatidic acid or LPA). The next three steps are localized to the endoplasmic reticulum membrane. The enzyme 1-acyl-sn-glycerol-3-phosphate acyltransferase converts LPA into phosphatidic acid (1,2-diacyl-sn-glycerol 3-phosphate) by esterifying an acyl-group to the sn-2 position of the glycerol backbone. Next, magnesium-dependent phosphatidate phosphatase catalyzes the conversion of phosphatidic acid into diacylglycerol. Last, the enzyme diacylglycerol O-acyltransferase synthesizes triacylglycerol from diacylglycerol and a fatty acyl-CoA.

Proteins:
Glycerol-3-phosphate acyltransferase 1, mitochondrial (GPAM, Q9HCL2); Glycerol-3-phosphate dehydrogenase [NAD(+)], cytoplasmic (GPD1, P21695); 1-acyl-sn-glycerol-3-phosphate acyltransferase alpha (AGPAT1, Q99943); Diacylglycerol O-acyltransferase 1 (DGAT1, O75907); Phosphatidate phosphatase LPIN1 (LPIN1, Q14693)

Metabolites:
Coenzyme A; DG(24:0/22:5(4Z,7Z,10Z,13Z,16Z)/0:0); Dihydroxyacetone phosphate; Eicosadienoyl-CoA; Glycerol 3-phosphate; Hydrogen Ion; LPA(24:0/0:0); NAD; NADH; Osbondoyl-CoA; PA(24:0/22:5(4Z,7Z,10Z,13Z,16Z)); Phosphate; TG(24:0/22:5(4Z,7Z,10Z,13Z,16Z)/20:2(11Z,14Z)); Tetracosanoyl-CoA; Water

Reactions and transport:
1. NADH + Dihydroxyacetone phosphate + Hydrogen Ion => NAD + Glycerol 3-phosphate; enzyme: Glycerol-3-phosphate dehydrogenase [NAD(+)], cytoplasmic (GPD1)
2. Tetracosanoyl-CoA + Glycerol 3-phosphate => Coenzyme A + LPA(24:0/0:0); enzyme: Glycerol-3-phosphate acyltransferase 1, mitochondrial (GPAM)
3. Osbondoyl-CoA + LPA(24:0/0:0) => Coenzyme A + PA(24:0/22:5(4Z,7Z,10Z,13Z,16Z)); enzyme: 1-acyl-sn-glycerol-3-phosphate acyltransferase alpha (AGPAT1)
4. Water + PA(24:0/22:5(4Z,7Z,10Z,13Z,16Z)) => Phosphate + DG(24:0/22:5(4Z,7Z,10Z,13Z,16Z)/0:0); enzyme: Phosphatidate phosphatase LPIN1 (LPIN1)
5. Eicosadienoyl-CoA + DG(24:0/22:5(4Z,7Z,10Z,13Z,16Z)/0:0) => Coenzyme A + TG(24:0/22:5(4Z,7Z,10Z,13Z,16Z)/20:2(11Z,14Z)); enzyme: Diacylglycerol O-acyltransferase 1 (DGAT1)

Linked pathways:
Glycolysis via Dihydroxyacetone phosphate

References:
PMID 18238778, PMID 21873652, PMID 16214399, PMID 8944226, PMID 24549054, PMID 7772607, PMID 14702039, PMID 17974005

Pathway: De Novo Triacylglycerol Biosynthesis TG(24:0/22:5(4Z,7Z,10Z,13Z,16Z)/20:2(11Z,14Z)) (SMP0037057, PW037959)